A KEGG organism pathway
Organism: Pseudomonas sp. J380
Genes are placed on KEGG's reference pathway by orthology. The organism may not use every step.
Only part of this genome's gene assignments is listed here.

## Reactions
  5-Dehydro-4-deoxy-D-glucarate <=> 2,5-Dioxopentanoate. 5-Dehydro-4-deoxy-D-glucarate <=> 2,5-Dioxopentanoate + H2O + CO2 (R02279, EC 4.2.1.41). Catalysed by 5-dehydro-4-deoxyglucarate dehydratase: kdgD (FXO12_13365).

The pathway described above: Ascorbate and aldarate metabolism - Pseudomonas sp. J380
KEGG pathway pssj00053
Class: Metabolism > Carbohydrate metabolism
